Reactions with no subsystem in Saccharomyces cerevisiae S288C (part 38 of 121)
Subsystem of modelSCE_Hemoglobin (edkerk/pcSecYeastSpecies), a genome-scale metabolic model of Saccharomyces cerevisiae S288C. It holds 21256 reactions and 874 genes.

8352. YLR450W M8 GLNG Golgi N linked glycosylation II sec MPOLI complex
   18 GDP-alpha-D-mannose + YLR450W_M8_GNG_G1 -> 18 GDP + YLR450W_M8_GNG_G2  (Golgi)

8353. YLR450W M8 GLNG Golgi N linked glycosylation III sec MPoLII complex
   60 GDP-alpha-D-mannose + YLR450W_M8_GNG_G2 -> 60 GDP + YLR450W_M8_GNG_G3  (Golgi)

8354. YLR450W M8 GLNG Golgi N linked glycosylation II sec Mnn1p Mnn2p Mnn5p complex
   2 GDP-alpha-D-mannose + YLR450W_M8_GNG_G3 -> 2 GDP + YLR450W_M8_GNG_G4  (Golgi)

8355. YLR450W_M8_GNG_G4 Mature
   YLR450W_M8_GNG_G4 -> YLR450W_M8_GNG_G4_mature  (Golgi)

8356. YML004C folding into n
   YML004C_peptide -> YML004C_folding  (nucleus)

8357. YML004C Misfolding
   YML004C_folding -> YML004C_misfolding  (nucleus)

8358. YML004C Misfolding
   YML004C_misfolding -> YML004C_subunit  (nucleus)

8359. YML008C folding into m
   YML008C_peptide -> YML008C_folding  (mitochondrion)

8360. YML008C Misfolding
   YML008C_folding -> YML008C_misfolding  (mitochondrion)

8361. YML008C Misfolding
   YML008C_misfolding -> YML008C_subunit  (mitochondrion)

8362. YML042W folding into m
   YML042W_peptide -> YML042W_folding  (mitochondrion)

8363. YML042W Misfolding
   YML042W_folding -> YML042W_misfolding  (mitochondrion)

8364. YML042W Misfolding
   YML042W_misfolding -> YML042W_subunit  (mitochondrion)

8365. YML054C folding into m
   YML054C_peptide -> YML054C_folding  (mitochondrion)

8366. YML054C Misfolding
   YML054C_folding -> YML054C_misfolding  (mitochondrion)

8367. YML054C Misfolding
   YML054C_misfolding -> YML054C_subunit  (mitochondrion)

8368. YML059C ERAD misfold sec Kar2p complex
   42 H2O + 42 ATP + YML059C -> 42 H+ + 42 phosphate + 42 ADP + YML059C_misf  (endoplasmic reticulum)

8369. YML059C_ERAD2B
   YML059C_misf -> YML059C_misf_G1  (endoplasmic reticulum)

8370. YML059C_ER no real function3
   YML059C_misf_G1 -> YML059C_misf_G2  (endoplasmic reticulum)

8371. YML059C_ER no real function4
   YML059C_misf_G2 -> YML059C_misf_G3  (endoplasmic reticulum)

8372. YML059C_GPImisfoldII
   YML059C_misf_G3 -> YML059C_misf_G4  (endoplasmic reticulum)

8373. YML059C sec Cue1p Ubc6p Ubc7p Hrd1p Hrd3p Der1p complex
   YML059C_misf_G4 -> YML059C_misf_G5  (endoplasmic reticulum)

8374. YML059C_ERADM2_sec_Cue1p_Ubc6p_Ubc7p_Doa10p_complex
   YML059C_misf_G4 -> YML059C_misf_G5  (endoplasmic reticulum)

8375. YML059C_cycle_accumulation
   YML059C_misf -> YML059C_misf2  (endoplasmic reticulum)

8376. YML059C cycle accumulation sec acc kar2p complex
   420 H2O + 420 ATP + YML059C_misf2 -> 420 H+ + 420 phosphate + 420 ADP + YML059C_misfolding_acc  (endoplasmic reticulum)

8377. YML059C ERAD sec Dsk2p Rad23p Uba1p complex
   YML059C_misf_G6 -> YML059C_misfolding  (cytoplasm)

8378. YML059C_degradation_misfolding_c
   YML059C_misfolding -> YML059C_subunit  (cytoplasm)

8379. r_YML059C_subunit_degradation
   2182 H2O + 2182 ATP + YML059C_subunit -> 2182 H+ + 2182 phosphate + 85 L-glutamate + 38 L-methionine + 85 L-alanine + 60 L-glutamine + 2182 ADP + 79 L-aspartate + 95 L-glycine + 74 L-arginine + 100 L-asparagine + 203 L-serine + 10 L-cysteine + 50 L-histidine + 105 L-isoleucine + 78 L-proline + 119 L-threonine + 16 L-tryptophan + 57 L-tyrosine + 169 L-leucine + 94 L-lysine + 71 L-phenylalanine + 92 L-valine  (cytoplasm)

8380. YML059C_COPII_TransM_ERGL1B_sec_Sec12p_Sar1p_Sec23p_Sec24p_Bet1p_Bos1p_complex Pre budding complex forming for soluble proteins
   H2O + GTP + YML059C -> H+ + phosphate + GDP + YML059C_COP_coated  (endoplasmic reticulum)

8381. YML059C Mature
   YML059C -> YML059C_mature  (Golgi)

8382. YML075C_degradation_misfolding_c
   YML075C_misfolding -> YML075C_subunit  (cytoplasm)

8383. r_YML075C_subunit_degradation
   1342 H2O + 1342 ATP + YML075C_subunit -> 1342 H+ + 1342 phosphate + 55 L-glutamate + 24 L-methionine + 88 L-alanine + 25 L-glutamine + 1342 ADP + 47 L-aspartate + 59 L-glycine + 41 L-arginine + 49 L-asparagine + 99 L-serine + 17 L-cysteine + 18 L-histidine + 67 L-isoleucine + 36 L-proline + 63 L-threonine + 8 L-tryptophan + 32 L-tyrosine + 111 L-leucine + 62 L-lysine + 45 L-phenylalanine + 88 L-valine  (cytoplasm)

8384. YML075C M8 GLNG Golgi N linked glycosylation I sec Och1p complex
   6 GDP-alpha-D-mannose + YML075C_M8 -> 6 GDP + YML075C_M8_GNG_G1  (Golgi)

8385. YML075C M8 GLNG Golgi N linked glycosylation II sec MPOLI complex
   54 GDP-alpha-D-mannose + YML075C_M8_GNG_G1 -> 54 GDP + YML075C_M8_GNG_G2  (Golgi)

8386. YML075C M8 GLNG Golgi N linked glycosylation III sec MPoLII complex
   180 GDP-alpha-D-mannose + YML075C_M8_GNG_G2 -> 180 GDP + YML075C_M8_GNG_G3  (Golgi)

8387. YML075C M8 GLNG Golgi N linked glycosylation II sec Mnn1p Mnn2p Mnn5p complex
   6 GDP-alpha-D-mannose + YML075C_M8_GNG_G3 -> 6 GDP + YML075C_M8_GNG_G4  (Golgi)

8388. YML075C_M8_GNG_G4 Mature
   YML075C_M8_GNG_G4 -> YML075C_M8_GNG_G4_mature  (Golgi)

8389. YML081C_A folding into m
   YML081C_A_peptide -> YML081C_A_folding  (mitochondrion)

8390. YML081C_A Misfolding
   YML081C_A_folding -> YML081C_A_misfolding  (mitochondrion)

8391. YML081C_A Misfolding
   YML081C_A_misfolding -> YML081C_A_subunit  (mitochondrion)

8392. YML082W folding into n
   YML082W_peptide -> YML082W_folding  (nucleus)

8393. YML082W Misfolding
   YML082W_folding -> YML082W_misfolding  (nucleus)

8394. YML082W Misfolding
   YML082W_misfolding -> YML082W_subunit  (nucleus)

8395. YML086C folding into m
   YML086C_peptide -> YML086C_folding  (mitochondrion)

8396. YML086C Misfolding
   YML086C_folding -> YML086C_misfolding  (mitochondrion)

8397. YML086C Misfolding
   YML086C_misfolding -> YML086C_subunit  (mitochondrion)

8398. YML106W folding into n
   YML106W_peptide -> YML106W_folding  (nucleus)

8399. YML106W Misfolding
   YML106W_folding -> YML106W_misfolding  (nucleus)

8400. YML106W Misfolding
   YML106W_misfolding -> YML106W_subunit  (nucleus)

8401. YML110C folding into m
   YML110C_peptide -> YML110C_folding  (mitochondrion)

8402. YML110C Misfolding
   YML110C_folding -> YML110C_misfolding  (mitochondrion)

8403. YML110C Misfolding
   YML110C_misfolding -> YML110C_subunit  (mitochondrion)

8404. YML120C folding into m
   YML120C_peptide -> YML120C_folding  (mitochondrion)

8405. YML120C Misfolding
   YML120C_folding -> YML120C_misfolding  (mitochondrion)

8406. YML120C Misfolding
   YML120C_misfolding -> YML120C_subunit  (mitochondrion)

8407. YML123C ERAD misfold sec Kar2p complex
   15 H2O + 15 ATP + YML123C -> 15 H+ + 15 phosphate + 15 ADP + YML123C_misf  (endoplasmic reticulum)

8408. YML123C_ERAD2B
   YML123C_misf -> YML123C_misf_G1  (endoplasmic reticulum)

8409. YML123C_ER no real function3
   YML123C_misf_G1 -> YML123C_misf_G2  (endoplasmic reticulum)

8410. YML123C_ER no real function4
   YML123C_misf_G2 -> YML123C_misf_G3  (endoplasmic reticulum)

8411. YML123C_GPImisfoldII
   YML123C_misf_G3 -> YML123C_misf_G4  (endoplasmic reticulum)

8412. YML123C_Survaliancecplx formation of misfoled protein_Yos9p_Hrd3p_Hrd1p_Usa1p_Der1p
   YML123C_misf_G4 -> YML123C_misf_G5  (endoplasmic reticulum)

8413. YML123C_cycle_accumulation
   YML123C_misf -> YML123C_misf2  (endoplasmic reticulum)

8414. YML123C cycle accumulation sec acc kar2p complex
   150 H2O + 150 ATP + YML123C_misf2 -> 150 H+ + 150 phosphate + 150 ADP + YML123C_misfolding_acc  (endoplasmic reticulum)

8415. YML123C ERAD sec Dsk2p Rad23p Uba1p complex
   YML123C_misf_G6 -> YML123C_misfolding  (cytoplasm)

8416. YML123C_degradation_misfolding_c
   YML123C_misfolding -> YML123C_subunit  (cytoplasm)

8417. r_YML123C_subunit_degradation
   763 H2O + 763 ATP + YML123C_subunit -> 763 H+ + 763 phosphate + 28 L-glutamate + 14 L-methionine + 52 L-alanine + 20 L-glutamine + 763 ADP + 27 L-aspartate + 54 L-glycine + 20 L-arginine + 23 L-asparagine + 35 L-serine + 12 L-cysteine + 18 L-histidine + 54 L-isoleucine + 19 L-proline + 39 L-threonine + 9 L-tryptophan + 20 L-tyrosine + 58 L-leucine + 25 L-lysine + 30 L-phenylalanine + 31 L-valine  (cytoplasm)

8418. YML123C_COPII_TransM_ERGL1B_sec_Sec12p_Sar1p_Sec23p_Sec24p_Bet1p_Bos1p_complex Pre budding complex forming for soluble proteins
   H2O + GTP + YML123C -> H+ + phosphate + GDP + YML123C_COP_coated  (endoplasmic reticulum)

8419. YML123C Mature
   YML123C -> YML123C_mature  (Golgi)

8420. YML125C ERAD misfold sec Kar2p complex
   8 H2O + 8 ATP + YML125C -> 8 H+ + 8 phosphate + 8 ADP + YML125C_misf  (endoplasmic reticulum)

8421. YML125C_ERAD2B
   YML125C_misf -> YML125C_misf_G1  (endoplasmic reticulum)

8422. YML125C_ER no real function3
   YML125C_misf_G1 -> YML125C_misf_G2  (endoplasmic reticulum)

8423. YML125C_ER no real function4
   YML125C_misf_G2 -> YML125C_misf_G3  (endoplasmic reticulum)

8424. YML125C_GPImisfoldII
   YML125C_misf_G3 -> YML125C_misf_G4  (endoplasmic reticulum)

8425. YML125C_Survaliancecplx formation of misfoled protein_Yos9p_Hrd3p_Hrd1p_Usa1p_Der1p
   YML125C_misf_G4 -> YML125C_misf_G5  (endoplasmic reticulum)

8426. YML125C_cycle_accumulation
   YML125C_misf -> YML125C_misf2  (endoplasmic reticulum)

8427. YML125C cycle accumulation sec acc kar2p complex
   80 H2O + 80 ATP + YML125C_misf2 -> 80 H+ + 80 phosphate + 80 ADP + YML125C_misfolding_acc  (endoplasmic reticulum)

8428. YML125C ERAD sec Dsk2p Rad23p Uba1p complex
   YML125C_misf_G6 -> YML125C_misfolding  (cytoplasm)

8429. YML125C_degradation_misfolding_c
   YML125C_misfolding -> YML125C_subunit  (cytoplasm)

8430. r_YML125C_subunit_degradation
   378 H2O + 378 ATP + YML125C_subunit -> 378 H+ + 378 phosphate + 17 L-glutamate + 6 L-methionine + 15 L-alanine + 7 L-glutamine + 378 ADP + 19 L-aspartate + 20 L-glycine + 13 L-arginine + 13 L-asparagine + 21 L-serine + L-cysteine + 6 L-histidine + 19 L-isoleucine + 14 L-proline + 15 L-threonine + 4 L-tryptophan + 19 L-tyrosine + 32 L-leucine + 18 L-lysine + 9 L-phenylalanine + 24 L-valine  (cytoplasm)

8431. YML125C_COPII_TransM_ERGL1B_sec_Sec12p_Sar1p_Sec23p_Sec24p_Bet1p_Bos1p_complex Pre budding complex forming for soluble proteins
   H2O + GTP + YML125C -> H+ + phosphate + GDP + YML125C_COP_coated  (endoplasmic reticulum)

8432. YML125C Mature
   YML125C -> YML125C_mature  (Golgi)

8433. YML126C folding into n
   YML126C_peptide -> YML126C_folding  (nucleus)

8434. YML126C Misfolding
   YML126C_folding -> YML126C_misfolding  (nucleus)

8435. YML126C Misfolding
   YML126C_misfolding -> YML126C_subunit  (nucleus)

8436. YML130C_DSB_PDI_BIP_NEFS_complex Formation of folding complex with Kar2ATP and disulfide bond formation
   14.1 H2O + 14.1 ATP + YML130C -> 14.1 H+ + 14.1 phosphate + 14.1 ADP + YML130C_Kar2ATPcplx  (endoplasmic reticulum)

8437. YML130C_degradation_misfolding_c
   YML130C_misfolding -> YML130C_subunit  (cytoplasm)

8438. r_YML130C_subunit_degradation
   708 H2O + 708 ATP + YML130C_subunit -> 708 H+ + 708 phosphate + 34 L-glutamate + 10 L-methionine + 27 L-alanine + 18 L-glutamine + 708 ADP + 43 L-aspartate + 23 L-glycine + 21 L-arginine + 49 L-asparagine + 35 L-serine + 13 L-cysteine + 6 L-histidine + 33 L-isoleucine + 14 L-proline + 33 L-threonine + 11 L-tryptophan + 21 L-tyrosine + 46 L-leucine + 45 L-lysine + 36 L-phenylalanine + 28 L-valine  (cytoplasm)

8439. YML130C DSB M8 GLNG Golgi N linked glycosylation I sec Och1p complex
   9 GDP-alpha-D-mannose + YML130C_DSB_M8 -> 9 GDP + YML130C_DSB_M8_GNG_G1  (Golgi)

8440. YML130C DSB M8 GLNG Golgi N linked glycosylation II sec MPOLI complex
   81 GDP-alpha-D-mannose + YML130C_DSB_M8_GNG_G1 -> 81 GDP + YML130C_DSB_M8_GNG_G2  (Golgi)

8441. YML130C DSB M8 GLNG Golgi N linked glycosylation III sec MPoLII complex
   270 GDP-alpha-D-mannose + YML130C_DSB_M8_GNG_G2 -> 270 GDP + YML130C_DSB_M8_GNG_G3  (Golgi)

8442. YML130C DSB M8 GLNG Golgi N linked glycosylation II sec Mnn1p Mnn2p Mnn5p complex
   9 GDP-alpha-D-mannose + YML130C_DSB_M8_GNG_G3 -> 9 GDP + YML130C_DSB_M8_GNG_G4  (Golgi)

8443. YML130C_DSB_M8_GNG_G4 Mature
   YML130C_DSB_M8_GNG_G4 -> YML130C_DSB_M8_GNG_G4_mature  (Golgi)

8444. YMR006C_GPI_the luminal part of the protein is attached to a GPI anchor via a phosphoethanolaminethe luminal part of the protein is attached to a GPI anchor via a phosphoethanolamine_GPIR_complex
   6-O-2-O-((2-aminoethyl)phosphoryl)-alpha-D-mannosyl-(1-2)-{alpha-D-mannosyl-2-O-((2-aminoethyl)phosphoryl)-(1-2)-alpha-D-mannosyl-(1-6)-2-O-((2-aminoethyl)phosphoryl)-alpha-D-mannosyl-(1-4)-alpha-D-glucosaminyl}-O-acyl-1-phosphatidyl-1D-myo-inositol + YMR006C -> H2O + YMR006C_GPI_G1  (endoplasmic reticulum)

8445. YMR006C_GPI_removal of the unsaturated acyl chain at the sn-2 position of diacylglycerol to form lyso-GPI_Per1p
   H2O + YMR006C_GPI_G2 -> oleate + YMR006C_GPI_G3  (endoplasmic reticulum)

8446. YMR006C_GPI_C26 saturated acyl chain is transferred to the sn-2 position_Gup1p
   hexacosanoyl-CoA + YMR006C_GPI_G3 -> H+ + coenzyme A + YMR006C_GPI_G4  (endoplasmic reticulum)

8447. YMR006C_degradation_misfolding_c
   YMR006C_misfolding -> YMR006C_subunit  (cytoplasm)

8448. r_YMR006C_subunit_degradation
   893 H2O + 893 ATP + YMR006C_subunit -> 893 H+ + 893 phosphate + 25 L-glutamate + 14 L-methionine + 55 L-alanine + 12 L-glutamine + 893 ADP + 44 L-aspartate + 52 L-glycine + 17 L-arginine + 60 L-asparagine + 93 L-serine + 10 L-cysteine + 4 L-histidine + 35 L-isoleucine + 27 L-proline + 64 L-threonine + 11 L-tryptophan + 23 L-tyrosine + 59 L-leucine + 24 L-lysine + 29 L-phenylalanine + 30 L-valine  (cytoplasm)

8449. YMR006C GPI G6 M8 GLNG Golgi N linked glycosylation I sec Och1p complex
   25 GDP-alpha-D-mannose + YMR006C_GPI_G6_M8 -> 25 GDP + YMR006C_GPI_G6_M8_GNG_G1  (Golgi)

8450. YMR006C GPI G6 M8 GLNG Golgi N linked glycosylation II sec MPOLI complex
   225 GDP-alpha-D-mannose + YMR006C_GPI_G6_M8_GNG_G1 -> 225 GDP + YMR006C_GPI_G6_M8_GNG_G2  (Golgi)

8451. YMR006C GPI G6 M8 GLNG Golgi N linked glycosylation III sec MPoLII complex
   750 GDP-alpha-D-mannose + YMR006C_GPI_G6_M8_GNG_G2 -> 750 GDP + YMR006C_GPI_G6_M8_GNG_G3  (Golgi)

8452. YMR006C GPI G6 M8 GLNG Golgi N linked glycosylation II sec Mnn1p Mnn2p Mnn5p complex
   25 GDP-alpha-D-mannose + YMR006C_GPI_G6_M8_GNG_G3 -> 25 GDP + YMR006C_GPI_G6_M8_GNG_G4  (Golgi)

8453. YMR006C_GPI_G6_M8_GNG_G4 Mature
   YMR006C_GPI_G6_M8_GNG_G4 -> YMR006C_GPI_G6_M8_GNG_G4_mature  (Golgi)

8454. YMR008C_GPI_the luminal part of the protein is attached to a GPI anchor via a phosphoethanolaminethe luminal part of the protein is attached to a GPI anchor via a phosphoethanolamine_GPIR_complex
   6-O-2-O-((2-aminoethyl)phosphoryl)-alpha-D-mannosyl-(1-2)-{alpha-D-mannosyl-2-O-((2-aminoethyl)phosphoryl)-(1-2)-alpha-D-mannosyl-(1-6)-2-O-((2-aminoethyl)phosphoryl)-alpha-D-mannosyl-(1-4)-alpha-D-glucosaminyl}-O-acyl-1-phosphatidyl-1D-myo-inositol + YMR008C -> H2O + YMR008C_GPI_G1  (endoplasmic reticulum)

8455. YMR008C_GPI_removal of the unsaturated acyl chain at the sn-2 position of diacylglycerol to form lyso-GPI_Per1p
   H2O + YMR008C_GPI_G2 -> oleate + YMR008C_GPI_G3  (endoplasmic reticulum)

8456. YMR008C_GPI_C26 saturated acyl chain is transferred to the sn-2 position_Gup1p
   hexacosanoyl-CoA + YMR008C_GPI_G3 -> H+ + coenzyme A + YMR008C_GPI_G4  (endoplasmic reticulum)

8457. YMR008C_degradation_misfolding_c
   YMR008C_misfolding -> YMR008C_subunit  (cytoplasm)

8458. r_YMR008C_subunit_degradation
   834 H2O + 834 ATP + YMR008C_subunit -> 834 H+ + 834 phosphate + 21 L-glutamate + 10 L-methionine + 56 L-alanine + 15 L-glutamine + 834 ADP + 47 L-aspartate + 51 L-glycine + 19 L-arginine + 60 L-asparagine + 71 L-serine + 9 L-cysteine + 6 L-histidine + 31 L-isoleucine + 24 L-proline + 46 L-threonine + 13 L-tryptophan + 19 L-tyrosine + 59 L-leucine + 21 L-lysine + 35 L-phenylalanine + 30 L-valine  (cytoplasm)

8459. YMR008C GPI G6 M8 GLNG Golgi N linked glycosylation I sec Och1p complex
   19 GDP-alpha-D-mannose + YMR008C_GPI_G6_M8 -> 19 GDP + YMR008C_GPI_G6_M8_GNG_G1  (Golgi)

8460. YMR008C GPI G6 M8 GLNG Golgi N linked glycosylation II sec MPOLI complex
   171 GDP-alpha-D-mannose + YMR008C_GPI_G6_M8_GNG_G1 -> 171 GDP + YMR008C_GPI_G6_M8_GNG_G2  (Golgi)

8461. YMR008C GPI G6 M8 GLNG Golgi N linked glycosylation III sec MPoLII complex
   570 GDP-alpha-D-mannose + YMR008C_GPI_G6_M8_GNG_G2 -> 570 GDP + YMR008C_GPI_G6_M8_GNG_G3  (Golgi)

8462. YMR008C GPI G6 M8 GLNG Golgi N linked glycosylation II sec Mnn1p Mnn2p Mnn5p complex
   19 GDP-alpha-D-mannose + YMR008C_GPI_G6_M8_GNG_G3 -> 19 GDP + YMR008C_GPI_G6_M8_GNG_G4  (Golgi)

8463. YMR008C_GPI_G6_M8_GNG_G4 Mature
   YMR008C_GPI_G6_M8_GNG_G4 -> YMR008C_GPI_G6_M8_GNG_G4_mature  (Golgi)

8464. YMR011W_degradation_misfolding_c
   YMR011W_misfolding -> YMR011W_subunit  (cytoplasm)

8465. r_YMR011W_subunit_degradation
   703 H2O + 703 ATP + YMR011W_subunit -> 703 H+ + 703 phosphate + 24 L-glutamate + 21 L-methionine + 36 L-alanine + 15 L-glutamine + 703 ADP + 14 L-aspartate + 53 L-glycine + 20 L-arginine + 19 L-asparagine + 44 L-serine + 11 L-cysteine + 2 L-histidine + 48 L-isoleucine + 17 L-proline + 35 L-threonine + 10 L-tryptophan + 24 L-tyrosine + 37 L-leucine + 24 L-lysine + 43 L-phenylalanine + 45 L-valine  (cytoplasm)

8466. YMR011W M8 GLNG Golgi N linked glycosylation I sec Och1p complex
   GDP-alpha-D-mannose + YMR011W_M8 -> GDP + YMR011W_M8_GNG_G1  (Golgi)

8467. YMR011W M8 GLNG Golgi N linked glycosylation II sec MPOLI complex
   9 GDP-alpha-D-mannose + YMR011W_M8_GNG_G1 -> 9 GDP + YMR011W_M8_GNG_G2  (Golgi)

8468. YMR011W M8 GLNG Golgi N linked glycosylation III sec MPoLII complex
   30 GDP-alpha-D-mannose + YMR011W_M8_GNG_G2 -> 30 GDP + YMR011W_M8_GNG_G3  (Golgi)

8469. YMR011W M8 GLNG Golgi N linked glycosylation II sec Mnn1p Mnn2p Mnn5p complex
   GDP-alpha-D-mannose + YMR011W_M8_GNG_G3 -> GDP + YMR011W_M8_GNG_G4  (Golgi)

8470. YMR011W_M8_GNG_G4 Mature
   YMR011W_M8_GNG_G4 -> YMR011W_M8_GNG_G4_mature  (Golgi)

8471. YMR013C ERAD misfold sec Kar2p complex
   13 H2O + 13 ATP + YMR013C -> 13 H+ + 13 phosphate + 13 ADP + YMR013C_misf  (endoplasmic reticulum)

8472. YMR013C_ERAD2B
   YMR013C_misf -> YMR013C_misf_G1  (endoplasmic reticulum)

8473. YMR013C_ER no real function3
   YMR013C_misf_G1 -> YMR013C_misf_G2  (endoplasmic reticulum)

8474. YMR013C_ER no real function4
   YMR013C_misf_G2 -> YMR013C_misf_G3  (endoplasmic reticulum)

8475. YMR013C_GPImisfoldII
   YMR013C_misf_G3 -> YMR013C_misf_G4  (endoplasmic reticulum)

8476. YMR013C sec Cue1p Ubc6p Ubc7p Hrd1p Hrd3p Der1p complex
   YMR013C_misf_G4 -> YMR013C_misf_G5  (endoplasmic reticulum)

8477. YMR013C_ERADM2_sec_Cue1p_Ubc6p_Ubc7p_Doa10p_complex
   YMR013C_misf_G4 -> YMR013C_misf_G5  (endoplasmic reticulum)

8478. YMR013C_cycle_accumulation
   YMR013C_misf -> YMR013C_misf2  (endoplasmic reticulum)

8479. YMR013C cycle accumulation sec acc kar2p complex
   130 H2O + 130 ATP + YMR013C_misf2 -> 130 H+ + 130 phosphate + 130 ADP + YMR013C_misfolding_acc  (endoplasmic reticulum)

8480. YMR013C ERAD sec Dsk2p Rad23p Uba1p complex
   YMR013C_misf_G6 -> YMR013C_misfolding  (cytoplasm)

8481. YMR013C_degradation_misfolding_c
   YMR013C_misfolding -> YMR013C_subunit  (cytoplasm)

8482. r_YMR013C_subunit_degradation
   674 H2O + 674 ATP + YMR013C_subunit -> 674 H+ + 674 phosphate + 16 L-glutamate + 13 L-methionine + 17 L-alanine + 15 L-glutamine + 674 ADP + 17 L-aspartate + 26 L-glycine + 18 L-arginine + 24 L-asparagine + 45 L-serine + 8 L-cysteine + 8 L-histidine + 68 L-isoleucine + 17 L-proline + 33 L-threonine + 7 L-tryptophan + 16 L-tyrosine + 81 L-leucine + 25 L-lysine + 37 L-phenylalanine + 29 L-valine  (cytoplasm)

8483. YMR013C_COPII_TransM_ERGL1B_sec_Sec12p_Sar1p_Sec23p_Sec24p_Bet1p_Bos1p_complex Pre budding complex forming for soluble proteins
   H2O + GTP + YMR013C -> H+ + phosphate + GDP + YMR013C_COP_coated  (endoplasmic reticulum)

8484. YMR013C Mature
   YMR013C -> YMR013C_mature  (Golgi)

8485. YMR015C ERAD misfold sec Kar2p complex
   13 H2O + 13 ATP + YMR015C -> 13 H+ + 13 phosphate + 13 ADP + YMR015C_misf  (endoplasmic reticulum)

8486. YMR015C_ERAD2B
   YMR015C_misf -> YMR015C_misf_G1  (endoplasmic reticulum)

8487. YMR015C_ER no real function3
   YMR015C_misf_G1 -> YMR015C_misf_G2  (endoplasmic reticulum)

8488. YMR015C_ER no real function4
   YMR015C_misf_G2 -> YMR015C_misf_G3  (endoplasmic reticulum)

8489. YMR015C_GPImisfoldII
   YMR015C_misf_G3 -> YMR015C_misf_G4  (endoplasmic reticulum)

8490. YMR015C_Survaliancecplx formation of misfoled protein_Yos9p_Hrd3p_Hrd1p_Usa1p_Der1p
   YMR015C_misf_G4 -> YMR015C_misf_G5  (endoplasmic reticulum)

8491. YMR015C_cycle_accumulation
   YMR015C_misf -> YMR015C_misf2  (endoplasmic reticulum)

8492. YMR015C cycle accumulation sec acc kar2p complex
   130 H2O + 130 ATP + YMR015C_misf2 -> 130 H+ + 130 phosphate + 130 ADP + YMR015C_misfolding_acc  (endoplasmic reticulum)

8493. YMR015C ERAD sec Dsk2p Rad23p Uba1p complex
   YMR015C_misf_G6 -> YMR015C_misfolding  (cytoplasm)

8494. YMR015C_degradation_misfolding_c
   YMR015C_misfolding -> YMR015C_subunit  (cytoplasm)

8495. r_YMR015C_subunit_degradation
   699 H2O + 699 ATP + YMR015C_subunit -> 699 H+ + 699 phosphate + 29 L-glutamate + 17 L-methionine + 43 L-alanine + 16 L-glutamine + 699 ADP + 31 L-aspartate + 18 L-glycine + 16 L-arginine + 21 L-asparagine + 32 L-serine + 12 L-cysteine + 13 L-histidine + 35 L-isoleucine + 29 L-proline + 29 L-threonine + 9 L-tryptophan + 21 L-tyrosine + 50 L-leucine + 47 L-lysine + 32 L-phenylalanine + 39 L-valine  (cytoplasm)

8496. YMR015C_s_COPII_normal_ERGL1A_sec_Sec12p_Sar1p_Sec23p_Sec24p_Erv29p_Bet1p_Bos1p_complex Pre budding complex forming for soluble proteins
   H2O + GTP + YMR015C -> H+ + phosphate + GDP + YMR015C_COP_coated  (endoplasmic reticulum)

8497. YMR015C Mature
   YMR015C -> YMR015C_mature  (Golgi)

8498. YMR015C_mature_GLER3_final demand
   YMR015C_mature -> YMR015C_folding  (endoplasmic reticulum)

8499. YMR054W ERAD misfold sec Kar2p complex
   22 H2O + 22 ATP + YMR054W -> 22 H+ + 22 phosphate + 22 ADP + YMR054W_misf  (endoplasmic reticulum)

8500. YMR054W_ERAD2B
   YMR054W_misf -> YMR054W_misf_G1  (endoplasmic reticulum)

8501. YMR054W_ER no real function3
   YMR054W_misf_G1 -> YMR054W_misf_G2  (endoplasmic reticulum)

8502. YMR054W_ER no real function4
   YMR054W_misf_G2 -> YMR054W_misf_G3  (endoplasmic reticulum)

8503. YMR054W_GPImisfoldII
   YMR054W_misf_G3 -> YMR054W_misf_G4  (endoplasmic reticulum)

8504. YMR054W sec Cue1p Ubc6p Ubc7p Hrd1p Hrd3p Der1p complex
   YMR054W_misf_G4 -> YMR054W_misf_G5  (endoplasmic reticulum)

8505. YMR054W_ERADM2_sec_Cue1p_Ubc6p_Ubc7p_Doa10p_complex
   YMR054W_misf_G4 -> YMR054W_misf_G5  (endoplasmic reticulum)

8506. YMR054W_cycle_accumulation
   YMR054W_misf -> YMR054W_misf2  (endoplasmic reticulum)

8507. YMR054W cycle accumulation sec acc kar2p complex
   220 H2O + 220 ATP + YMR054W_misf2 -> 220 H+ + 220 phosphate + 220 ADP + YMR054W_misfolding_acc  (endoplasmic reticulum)

8508. YMR054W ERAD sec Dsk2p Rad23p Uba1p complex
   YMR054W_misf_G6 -> YMR054W_misfolding  (cytoplasm)

8509. YMR054W_degradation_misfolding_c
   YMR054W_misfolding -> YMR054W_subunit  (cytoplasm)

8510. r_YMR054W_subunit_degradation
   1157 H2O + 1157 ATP + YMR054W_subunit -> 1157 H+ + 1157 phosphate + 60 L-glutamate + 36 L-methionine + 50 L-alanine + 37 L-glutamine + 1157 ADP + 51 L-aspartate + 56 L-glycine + 39 L-arginine + 41 L-asparagine + 60 L-serine + 7 L-cysteine + 21 L-histidine + 62 L-isoleucine + 26 L-proline + 48 L-threonine + 15 L-tryptophan + 30 L-tyrosine + 98 L-leucine + 42 L-lysine + 56 L-phenylalanine + 56 L-valine  (cytoplasm)

8511. YMR054W_COPII_TransM_ERGL1B_sec_Sec12p_Sar1p_Sec23p_Sec24p_Bet1p_Bos1p_complex Pre budding complex forming for soluble proteins
   H2O + GTP + YMR054W -> H+ + phosphate + GDP + YMR054W_COP_coated  (endoplasmic reticulum)

8512. YMR054W Mature
   YMR054W -> YMR054W_mature  (Golgi)

8513. YMR056C folding into m
   YMR056C_peptide -> YMR056C_folding  (mitochondrion)

8514. YMR056C Misfolding
   YMR056C_folding -> YMR056C_misfolding  (mitochondrion)

8515. YMR056C Misfolding
   YMR056C_misfolding -> YMR056C_subunit  (mitochondrion)

8516. YMR058W_degradation_misfolding_c
   YMR058W_misfolding -> YMR058W_subunit  (cytoplasm)

8517. r_YMR058W_subunit_degradation
   799 H2O + 799 ATP + YMR058W_subunit -> 799 H+ + 799 phosphate + 35 L-glutamate + 20 L-methionine + 27 L-alanine + 26 L-glutamine + 799 ADP + 51 L-aspartate + 35 L-glycine + 15 L-arginine + 44 L-asparagine + 27 L-serine + 6 L-cysteine + 25 L-histidine + 36 L-isoleucine + 28 L-proline + 57 L-threonine + 9 L-tryptophan + 28 L-tyrosine + 46 L-leucine + 21 L-lysine + 34 L-phenylalanine + 46 L-valine  (cytoplasm)

8518. YMR058W M8 GLNG Golgi N linked glycosylation I sec Och1p complex
   13 GDP-alpha-D-mannose + YMR058W_M8 -> 13 GDP + YMR058W_M8_GNG_G1  (Golgi)

8519. YMR058W M8 GLNG Golgi N linked glycosylation II sec MPOLI complex
   117 GDP-alpha-D-mannose + YMR058W_M8_GNG_G1 -> 117 GDP + YMR058W_M8_GNG_G2  (Golgi)

8520. YMR058W M8 GLNG Golgi N linked glycosylation III sec MPoLII complex
   390 GDP-alpha-D-mannose + YMR058W_M8_GNG_G2 -> 390 GDP + YMR058W_M8_GNG_G3  (Golgi)

8521. YMR058W M8 GLNG Golgi N linked glycosylation II sec Mnn1p Mnn2p Mnn5p complex
   13 GDP-alpha-D-mannose + YMR058W_M8_GNG_G3 -> 13 GDP + YMR058W_M8_GNG_G4  (Golgi)

8522. YMR058W_M8_GNG_G4 Mature
   YMR058W_M8_GNG_G4 -> YMR058W_M8_GNG_G4_mature  (Golgi)

8523. YMR062C folding into m
   YMR062C_peptide -> YMR062C_folding  (mitochondrion)

8524. YMR062C Misfolding
   YMR062C_folding -> YMR062C_misfolding  (mitochondrion)

8525. YMR062C Misfolding
   YMR062C_misfolding -> YMR062C_subunit  (mitochondrion)

8526. YMR083W folding into m
   YMR083W_peptide -> YMR083W_folding  (mitochondrion)

8527. YMR083W Misfolding
   YMR083W_folding -> YMR083W_misfolding  (mitochondrion)

8528. YMR083W Misfolding
   YMR083W_misfolding -> YMR083W_subunit  (mitochondrion)

8529. YMR087W_DSB_PDI_BIP_NEFS_complex Formation of folding complex with Kar2ATP and disulfide bond formation
   7.125 H2O + 7.125 ATP + YMR087W -> 7.125 H+ + 7.125 phosphate + 7.125 ADP + YMR087W_Kar2ATPcplx  (endoplasmic reticulum)

8530. YMR087W DSB ERAD sec Dsk2p Rad23p Uba1p complex
   YMR087W_DSB_misf_G6 -> YMR087W_misfolding  (cytoplasm)

8531. YMR087W_degradation_misfolding_c
   YMR087W_misfolding -> YMR087W_subunit  (cytoplasm)

8532. r_YMR087W_subunit_degradation
   369 H2O + 369 ATP + YMR087W_subunit -> 369 H+ + 369 phosphate + 14 L-glutamate + 11 L-methionine + 14 L-alanine + 8 L-glutamine + 369 ADP + 13 L-aspartate + 23 L-glycine + 11 L-arginine + 14 L-asparagine + 16 L-serine + 8 L-cysteine + 12 L-histidine + 25 L-isoleucine + 17 L-proline + 11 L-threonine + 3 L-tryptophan + 14 L-tyrosine + 29 L-leucine + 16 L-lysine + 12 L-phenylalanine + 14 L-valine  (cytoplasm)

8533. YMR087W_DSB Mature
   YMR087W_DSB -> YMR087W_DSB_mature  (Golgi)

8534. YMR088C_degradation_misfolding_c
   YMR088C_misfolding -> YMR088C_subunit  (cytoplasm)

8535. r_YMR088C_subunit_degradation
   730 H2O + 730 ATP + YMR088C_subunit -> 730 H+ + 730 phosphate + 21 L-glutamate + 11 L-methionine + 35 L-alanine + 16 L-glutamine + 730 ADP + 12 L-aspartate + 37 L-glycine + 19 L-arginine + 23 L-asparagine + 57 L-serine + 9 L-cysteine + 6 L-histidine + 49 L-isoleucine + 19 L-proline + 33 L-threonine + 8 L-tryptophan + 26 L-tyrosine + 78 L-leucine + 24 L-lysine + 41 L-phenylalanine + 39 L-valine  (cytoplasm)

8536. YMR088C M8 GLNG Golgi N linked glycosylation I sec Och1p complex
   3 GDP-alpha-D-mannose + YMR088C_M8 -> 3 GDP + YMR088C_M8_GNG_G1  (Golgi)

8537. YMR088C M8 GLNG Golgi N linked glycosylation II sec MPOLI complex
   27 GDP-alpha-D-mannose + YMR088C_M8_GNG_G1 -> 27 GDP + YMR088C_M8_GNG_G2  (Golgi)

8538. YMR088C M8 GLNG Golgi N linked glycosylation III sec MPoLII complex
   90 GDP-alpha-D-mannose + YMR088C_M8_GNG_G2 -> 90 GDP + YMR088C_M8_GNG_G3  (Golgi)

8539. YMR088C M8 GLNG Golgi N linked glycosylation II sec Mnn1p Mnn2p Mnn5p complex
   3 GDP-alpha-D-mannose + YMR088C_M8_GNG_G3 -> 3 GDP + YMR088C_M8_GNG_G4  (Golgi)

8540. YMR088C_M8_GNG_G4 Mature
   YMR088C_M8_GNG_G4 -> YMR088C_M8_GNG_G4_mature  (Golgi)

8541. YMR099C folding into n
   YMR099C_peptide -> YMR099C_folding  (nucleus)

8542. YMR099C Misfolding
   YMR099C_folding -> YMR099C_misfolding  (nucleus)

8543. YMR099C Misfolding
   YMR099C_misfolding -> YMR099C_subunit  (nucleus)

8544. YMR101C folding into lp
   YMR101C_peptide -> YMR101C_folding  (lipid particle)

8545. YMR101C Misfolding
   YMR101C_folding -> YMR101C_misfolding  (lipid particle)

8546. YMR101C Misfolding
   YMR101C_misfolding -> YMR101C_subunit  (lipid particle)

8547. YMR108W folding into m
   YMR108W_peptide -> YMR108W_folding  (mitochondrion)

8548. YMR108W Misfolding
   YMR108W_folding -> YMR108W_misfolding  (mitochondrion)

8549. YMR108W Misfolding
   YMR108W_misfolding -> YMR108W_subunit  (mitochondrion)

8550. YMR110C folding into m
   YMR110C_peptide -> YMR110C_folding  (mitochondrion)

8551. YMR110C Misfolding
   YMR110C_folding -> YMR110C_misfolding  (mitochondrion)

8552. YMR110C Misfolding
   YMR110C_misfolding -> YMR110C_subunit  (mitochondrion)

8553. YMR145C folding into m
   YMR145C_peptide -> YMR145C_folding  (mitochondrion)

8554. YMR145C Misfolding
   YMR145C_folding -> YMR145C_misfolding  (mitochondrion)

8555. YMR145C Misfolding
   YMR145C_misfolding -> YMR145C_subunit  (mitochondrion)

8556. YMR162C ERAD misfold sec Kar2p complex
   41 H2O + 41 ATP + YMR162C -> 41 H+ + 41 phosphate + 41 ADP + YMR162C_misf  (endoplasmic reticulum)

8557. YMR162C_ERAD2B
   YMR162C_misf -> YMR162C_misf_G1  (endoplasmic reticulum)

8558. YMR162C_ER no real function3
   YMR162C_misf_G1 -> YMR162C_misf_G2  (endoplasmic reticulum)

8559. YMR162C_ER no real function4
   YMR162C_misf_G2 -> YMR162C_misf_G3  (endoplasmic reticulum)

8560. YMR162C_GPImisfoldII
   YMR162C_misf_G3 -> YMR162C_misf_G4  (endoplasmic reticulum)

8561. YMR162C_Survaliancecplx formation of misfoled protein_Yos9p_Hrd3p_Hrd1p_Usa1p_Der1p
   YMR162C_misf_G4 -> YMR162C_misf_G5  (endoplasmic reticulum)

8562. YMR162C_cycle_accumulation
   YMR162C_misf -> YMR162C_misf2  (endoplasmic reticulum)

8563. YMR162C cycle accumulation sec acc kar2p complex
   410 H2O + 410 ATP + YMR162C_misf2 -> 410 H+ + 410 phosphate + 410 ADP + YMR162C_misfolding_acc  (endoplasmic reticulum)

8564. YMR162C ERAD sec Dsk2p Rad23p Uba1p complex
   YMR162C_misf_G6 -> YMR162C_misfolding  (cytoplasm)

8565. YMR162C_degradation_misfolding_c
   YMR162C_misfolding -> YMR162C_subunit  (cytoplasm)

8566. r_YMR162C_subunit_degradation
   2152 H2O + 2152 ATP + YMR162C_subunit -> 2152 H+ + 2152 phosphate + 97 L-glutamate + 50 L-methionine + 85 L-alanine + 56 L-glutamine + 2152 ADP + 109 L-aspartate + 83 L-glycine + 83 L-arginine + 104 L-asparagine + 147 L-serine + 21 L-cysteine + 33 L-histidine + 121 L-isoleucine + 55 L-proline + 106 L-threonine + 21 L-tryptophan + 62 L-tyrosine + 152 L-leucine + 111 L-lysine + 70 L-phenylalanine + 91 L-valine  (cytoplasm)

8567. YMR162C_COPII_TransM_ERGL1B_sec_Sec12p_Sar1p_Sec23p_Sec24p_Bet1p_Bos1p_complex Pre budding complex forming for soluble proteins
   H2O + GTP + YMR162C -> H+ + phosphate + GDP + YMR162C_COP_coated  (endoplasmic reticulum)

8568. YMR162C Mature
   YMR162C -> YMR162C_mature  (Golgi)

8569. YMR189W folding into m
   YMR189W_peptide -> YMR189W_folding  (mitochondrion)

8570. YMR189W Misfolding
   YMR189W_folding -> YMR189W_misfolding  (mitochondrion)

8571. YMR189W Misfolding
   YMR189W_misfolding -> YMR189W_subunit  (mitochondrion)

8572. YMR202W ERAD misfold sec Kar2p complex
   6 H2O + 6 ATP + YMR202W -> 6 H+ + 6 phosphate + 6 ADP + YMR202W_misf  (endoplasmic reticulum)

8573. YMR202W_ERAD2B
   YMR202W_misf -> YMR202W_misf_G1  (endoplasmic reticulum)

8574. YMR202W_ER no real function3
   YMR202W_misf_G1 -> YMR202W_misf_G2  (endoplasmic reticulum)

8575. YMR202W_ER no real function4
   YMR202W_misf_G2 -> YMR202W_misf_G3  (endoplasmic reticulum)

8576. YMR202W_GPImisfoldII
   YMR202W_misf_G3 -> YMR202W_misf_G4  (endoplasmic reticulum)

8577. YMR202W sec Cue1p Ubc6p Ubc7p Hrd1p Hrd3p Der1p complex
   YMR202W_misf_G4 -> YMR202W_misf_G5  (endoplasmic reticulum)

8578. YMR202W_ERADM2_sec_Cue1p_Ubc6p_Ubc7p_Doa10p_complex
   YMR202W_misf_G4 -> YMR202W_misf_G5  (endoplasmic reticulum)

8579. YMR202W_cycle_accumulation
   YMR202W_misf -> YMR202W_misf2  (endoplasmic reticulum)

8580. YMR202W cycle accumulation sec acc kar2p complex
   60 H2O + 60 ATP + YMR202W_misf2 -> 60 H+ + 60 phosphate + 60 ADP + YMR202W_misfolding_acc  (endoplasmic reticulum)

8581. YMR202W ERAD sec Dsk2p Rad23p Uba1p complex
   YMR202W_misf_G6 -> YMR202W_misfolding  (cytoplasm)

8582. YMR202W_degradation_misfolding_c
   YMR202W_misfolding -> YMR202W_subunit  (cytoplasm)

8583. r_YMR202W_subunit_degradation
   261 H2O + 261 ATP + YMR202W_subunit -> 261 H+ + 261 phosphate + 11 L-glutamate + 8 L-methionine + 17 L-alanine + 6 L-glutamine + 261 ADP + 10 L-aspartate + 17 L-glycine + 4 L-arginine + 9 L-asparagine + 10 L-serine + 2 L-cysteine + 8 L-histidine + 9 L-isoleucine + 7 L-proline + 18 L-threonine + 3 L-tryptophan + 13 L-tyrosine + 22 L-leucine + 9 L-lysine + 10 L-phenylalanine + 9 L-valine  (cytoplasm)

8584. YMR202W_COPII_TransM_ERGL1B_sec_Sec12p_Sar1p_Sec23p_Sec24p_Bet1p_Bos1p_complex Pre budding complex forming for soluble proteins
   H2O + GTP + YMR202W -> H+ + phosphate + GDP + YMR202W_COP_coated  (endoplasmic reticulum)

8585. YMR202W Mature
   YMR202W -> YMR202W_mature  (Golgi)

8586. YMR207C folding into m
   YMR207C_peptide -> YMR207C_folding  (mitochondrion)

8587. YMR207C Misfolding
   YMR207C_folding -> YMR207C_misfolding  (mitochondrion)

8588. YMR207C Misfolding
   YMR207C_misfolding -> YMR207C_subunit  (mitochondrion)

8589. YMR226C folding into n
   YMR226C_peptide -> YMR226C_folding  (nucleus)

8590. YMR226C Misfolding
   YMR226C_folding -> YMR226C_misfolding  (nucleus)

8591. YMR226C Misfolding
   YMR226C_misfolding -> YMR226C_subunit  (nucleus)

8592. YMR241W folding into m
   YMR241W_peptide -> YMR241W_folding  (mitochondrion)

8593. YMR241W Misfolding
   YMR241W_folding -> YMR241W_misfolding  (mitochondrion)

8594. YMR241W Misfolding
   YMR241W_misfolding -> YMR241W_subunit  (mitochondrion)

8595. YMR243C folding into m
   YMR243C_peptide -> YMR243C_folding  (mitochondrion)

8596. YMR243C Misfolding
   YMR243C_folding -> YMR243C_misfolding  (mitochondrion)

8597. YMR243C Misfolding
   YMR243C_misfolding -> YMR243C_subunit  (mitochondrion)

8598. YMR256C folding into m
   YMR256C_peptide -> YMR256C_folding  (mitochondrion)

8599. YMR256C Misfolding
   YMR256C_folding -> YMR256C_misfolding  (mitochondrion)

8600. YMR256C Misfolding
   YMR256C_misfolding -> YMR256C_subunit  (mitochondrion)

8601. YMR267W folding into m
   YMR267W_peptide -> YMR267W_folding  (mitochondrion)

8602. YMR267W Misfolding
   YMR267W_folding -> YMR267W_misfolding  (mitochondrion)

8603. YMR267W Misfolding
   YMR267W_misfolding -> YMR267W_subunit  (mitochondrion)

8604. YMR272C ERAD misfold sec Kar2p complex
   10 H2O + 10 ATP + YMR272C -> 10 H+ + 10 phosphate + 10 ADP + YMR272C_misf  (endoplasmic reticulum)

8605. YMR272C_ERAD2B
   YMR272C_misf -> YMR272C_misf_G1  (endoplasmic reticulum)

8606. YMR272C_ER no real function3
   YMR272C_misf_G1 -> YMR272C_misf_G2  (endoplasmic reticulum)

8607. YMR272C_ER no real function4
   YMR272C_misf_G2 -> YMR272C_misf_G3  (endoplasmic reticulum)

8608. YMR272C_GPImisfoldII
   YMR272C_misf_G3 -> YMR272C_misf_G4  (endoplasmic reticulum)

8609. YMR272C sec Cue1p Ubc6p Ubc7p Hrd1p Hrd3p Der1p complex
   YMR272C_misf_G4 -> YMR272C_misf_G5  (endoplasmic reticulum)

8610. YMR272C_ERADM2_sec_Cue1p_Ubc6p_Ubc7p_Doa10p_complex
   YMR272C_misf_G4 -> YMR272C_misf_G5  (endoplasmic reticulum)

8611. YMR272C_cycle_accumulation
   YMR272C_misf -> YMR272C_misf2  (endoplasmic reticulum)

8612. YMR272C cycle accumulation sec acc kar2p complex
   100 H2O + 100 ATP + YMR272C_misf2 -> 100 H+ + 100 phosphate + 100 ADP + YMR272C_misfolding_acc  (endoplasmic reticulum)

8613. YMR272C ERAD sec Dsk2p Rad23p Uba1p complex
   YMR272C_misf_G6 -> YMR272C_misfolding  (cytoplasm)

8614. YMR272C_degradation_misfolding_c
   YMR272C_misfolding -> YMR272C_subunit  (cytoplasm)

8615. r_YMR272C_subunit_degradation
   499 H2O + 499 ATP + YMR272C_subunit -> 499 H+ + 499 phosphate + 23 L-glutamate + 10 L-methionine + 22 L-alanine + 7 L-glutamine + 499 ADP + 24 L-aspartate + 20 L-glycine + 10 L-arginine + 13 L-asparagine + 18 L-serine + 7 L-cysteine + 21 L-histidine + 12 L-isoleucine + 18 L-proline + 21 L-threonine + 9 L-tryptophan + 24 L-tyrosine + 46 L-leucine + 27 L-lysine + 29 L-phenylalanine + 24 L-valine  (cytoplasm)

8616. YMR272C_COPII_TransM_ERGL1B_sec_Sec12p_Sar1p_Sec23p_Sec24p_Bet1p_Bos1p_complex Pre budding complex forming for soluble proteins
   H2O + GTP + YMR272C -> H+ + phosphate + GDP + YMR272C_COP_coated  (endoplasmic reticulum)

8617. YMR272C Mature
   YMR272C -> YMR272C_mature  (Golgi)

8618. YMR281W ERAD misfold sec Kar2p complex
   8 H2O + 8 ATP + YMR281W -> 8 H+ + 8 phosphate + 8 ADP + YMR281W_misf  (endoplasmic reticulum)

8619. YMR281W_ERAD2B
   YMR281W_misf -> YMR281W_misf_G1  (endoplasmic reticulum)

8620. YMR281W_ER no real function3
   YMR281W_misf_G1 -> YMR281W_misf_G2  (endoplasmic reticulum)

8621. YMR281W_ER no real function4
   YMR281W_misf_G2 -> YMR281W_misf_G3  (endoplasmic reticulum)

8622. YMR281W_GPImisfoldII
   YMR281W_misf_G3 -> YMR281W_misf_G4  (endoplasmic reticulum)

8623. YMR281W sec Cue1p Ubc6p Ubc7p Hrd1p Hrd3p Der1p complex
   YMR281W_misf_G4 -> YMR281W_misf_G5  (endoplasmic reticulum)

8624. YMR281W_ERADM2_sec_Cue1p_Ubc6p_Ubc7p_Doa10p_complex
   YMR281W_misf_G4 -> YMR281W_misf_G5  (endoplasmic reticulum)

8625. YMR281W_cycle_accumulation
   YMR281W_misf -> YMR281W_misf2  (endoplasmic reticulum)

8626. YMR281W cycle accumulation sec acc kar2p complex
   80 H2O + 80 ATP + YMR281W_misf2 -> 80 H+ + 80 phosphate + 80 ADP + YMR281W_misfolding_acc  (endoplasmic reticulum)

8627. YMR281W ERAD sec Dsk2p Rad23p Uba1p complex
   YMR281W_misf_G6 -> YMR281W_misfolding  (cytoplasm)

8628. YMR281W_degradation_misfolding_c
   YMR281W_misfolding -> YMR281W_subunit  (cytoplasm)